# Cardiolipin Biosynthesis CL(18:2(9Z,12Z)/16:0/22:5(7Z,10Z,13Z,16Z,19Z)/22:6(4Z,7Z,10Z,13Z,16Z,19Z)) (SMP0656851)

Organism: Rattus norvegicus
Category: Metabolite Pathway / Metabolic

## Summary
Cardiolipin (CL) is an important component of the inner mitochondrial membrane where it constitutes about 20% of the total lipid composition. It is essential for the optimal function of numerous enzymes that are involved in mitochondrial energy metabolism (Wikipedia). Cardiolipin biosynthesis occurs mainly in the mitochondria, but there also exists an alternative synthesis route for CDP-diacylglycerol that takes place in the endoplasmic reticulum. This second route may supplement this pathway. All membrane-localized enzymes are coloured dark green in the image. First, dihydroxyacetone phosphate (or glycerone phosphate) from glycolysis is used by the cytosolic enzyme glycerol-3-phosphate dehydrogenase [NAD(+)] to synthesize sn-glycerol 3-phosphate. Second, the mitochondrial outer membrane enzyme glycerol-3-phosphate acyltransferase esterifies an acyl-group to the sn-1 position of sn-glycerol 3-phosphate to form 1-acyl-sn-glycerol 3-phosphate (lysophosphatidic acid or LPA). Third, the enzyme 1-acyl-sn-glycerol-3-phosphate acyltransferase converts LPA into phosphatidic acid (PA or 1,2-diacyl-sn-glycerol 3-phosphate) by esterifying an acyl-group to the sn-2 position of the glycerol backbone. PA is then transferred to the inner mitochondrial membrane to continue cardiolipin synthesis. Fourth, magnesium-dependent phosphatidate cytidylyltransferase catalyzes the conversion of PA into CDP-diacylglycerol. Fifth, CDP-diacylglycerol--glycerol-3-phosphate 3-phosphatidyltransferase synthesizes phosphatidylglycerophosphate (PGP). Sixth, phosphatidylglycerophosphatase and protein-tyrosine phosphatase dephosphorylates PGP to form phosphatidylglycerol (PG). Last, cardiolipin synthase catalyzes the synthesis of cardiolipin by transferring a phosphatidyl group from a second CDP-diacylglycerol to PG. It requires a divalent metal cation cofactor.

## References
PMID 15057822, PMID 22673903, PMID 15489334, PMID 15632090